Cardiolipin Biosynthesis CL(a-13:0/a-21:0/i-20:0/i-16:0) (SMP0044873, PW045777)

Organism: Homo sapiens
Category: Disease

Description
Cardiolipin (CL) is an important component of the inner mitochondrial membrane where it constitutes about 20% of the total lipid composition. It is essential for the optimal function of numerous enzymes that are involved in mitochondrial energy metabolism. (Wikipedia) Cardiolipin biosynthesis occurs mainly in the mitochondria, but there also exists an alternative synthesis route for CDP-diacylglycerol that takes place in the endoplasmic reticulum. This second route may supplement this pathway. All membrane-localized enzymes are coloured dark green in the image. First, dihydroxyacetone phosphate (or glycerone phosphate) from glycolysis is used by the cytosolic enzyme glycerol-3-phosphate dehydrogenase [NAD(+)] to synthesize sn-glycerol 3-phosphate. Second, the mitochondrial outer membrane enzyme glycerol-3-phosphate acyltransferase esterifies an acyl-group to the sn-1 position of sn-glycerol 3-phosphate to form 1-acyl-sn-glycerol 3-phosphate (lysophosphatidic acid or LPA). Third, the enzyme 1-acyl-sn-glycerol-3-phosphate acyltransferase converts LPA into phosphatidic acid (PA or 1,2-diacyl-sn-glycerol 3-phosphate) by esterifying an acyl-group to the sn-2 position of the glycerol backbone. PA is then transferred to the inner mitochondrial membrane to continue cardiolipin synthesis. Fourth, magnesium-dependent phosphatidate cytidylyltransferase catalyzes the conversion of PA into CDP-diacylglycerol. Fifth, CDP-diacylglycerol--glycerol-3-phosphate 3-phosphatidyltransferase synthesizes phosphatidylglycerophosphate (PGP). Sixth, phosphatidylglycerophosphatase and protein-tyrosine phosphatase dephosphorylates PGP to form phosphatidylglycerol (PG). Last, cardiolipin synthase catalyzes the synthesis of cardiolipin by transferring a phosphatidyl group from a second CDP-diacylglycerol to PG. It requires a divalent metal cation cofactor. Newly synthesized cardiolipins undergo remodeling, a process carried out by the enzyme tafazzin. A mutated tafazzin gene disrupts this post-synthetic remodeling and causes Barth syndrome (BTHS), an X-linked human disease (PMID: 16973164). BTHS patients seem to lack acyl specificity and consequently, many potential cardiolipin species can exist (PMID: 16226238).

Reactions and transport
1. NADH + Dihydroxyacetone phosphate + Hydrogen Ion => NAD + Glycerol 3-phosphate; enzyme: Glycerol-3-phosphate dehydrogenase [NAD(+)], cytoplasmic (GPD1)
2. Anteisotridecanoyl-CoA + Glycerol 3-phosphate => Coenzyme A + LPA(a-13:0/0:0); enzyme: Glycerol-3-phosphate acyltransferase 1, mitochondrial (GPAM)
3. Anteisoheneicosanoyl-CoA + LPA(a-13:0/0:0) => Coenzyme A + PA(a-13:0/a-21:0); enzyme: 1-acyl-sn-glycerol-3-phosphate acyltransferase epsilon (AGPAT5)
4. Cytidine triphosphate + PA(a-13:0/a-21:0) => CDP-DG(a-13:0/a-21:0) + Pyrophosphate; enzyme: Phosphatidate cytidylyltransferase 2 (CDS2); EC 2.7.7.41
5. CDP-DG(a-13:0/a-21:0) + Glycerol 3-phosphate => Cytidine monophosphate + PGP(a-13:0/a-21:0); enzyme: CDP-diacylglycerol--glycerol-3-phosphate 3-phosphatidyltransferase, mitochondrial (PGS1); EC 2.7.8.5
6. PGP(a-13:0/a-21:0) + Water => PG(a-13:0/a-21:0) + Phosphate; enzyme: Phosphatidylglycerophosphatase and protein-tyrosine phosphatase 1 (PTPMT1)
7. CDP-DG(i-20:0/i-16:0) + PG(a-13:0/a-21:0) => Cytidine monophosphate + CL(a-13:0/a-21:0/i-20:0/i-16:0); enzyme: Cardiolipin synthase (CRLS1)

Linked pathways
Glycolysis via Dihydroxyacetone phosphate

Proteins
Phosphatidate cytidylyltransferase 2 (CDS2, O95674); Cardiolipin synthase (CRLS1, Q9UJA2); CDP-diacylglycerol--glycerol-3-phosphate 3-phosphatidyltransferase, mitochondrial (PGS1, Q32NB8); Glycerol-3-phosphate acyltransferase 1, mitochondrial (GPAM, Q9HCL2); Glycerol-3-phosphate dehydrogenase [NAD(+)], cytoplasmic (GPD1, P21695); Phosphatidylglycerophosphatase and protein-tyrosine phosphatase 1 (PTPMT1, Q8WUK0); 1-acyl-sn-glycerol-3-phosphate acyltransferase epsilon (AGPAT5, Q9NUQ2)

Metabolites
Anteisoheneicosanoyl-CoA; Anteisotridecanoyl-CoA; CDP-DG(a-13:0/a-21:0); CDP-DG(i-20:0/i-16:0); CL(a-13:0/a-21:0/i-20:0/i-16:0); Coenzyme A; Cytidine monophosphate; Cytidine triphosphate; Dihydroxyacetone phosphate; Glycerol 3-phosphate; Hydrogen Ion; LPA(a-13:0/0:0); NAD; NADH; PA(a-13:0/a-21:0); PG(a-13:0/a-21:0); PGP(a-13:0/a-21:0); Phosphate; Pyrophosphate; Water

References
PMID 16678169, PMID 21173190, PMID 22409430, PMID 18238778, PMID 16460752, PMID 24549054, PMID 7772607, PMID 14702039, PMID 17974005